# Cysteine and methionine metabolism - Pseudomonas aeruginosa DK2
KEGG pathway pdk00270
Organism: Pseudomonas aeruginosa DK2 (Prokaryotes > Bacteria > other Gammaproteobacteria > Pseudomonas)
Projected from a reference pathway through KEGG orthologs, so not all of it need apply to this organism.
Class: Metabolism > Amino acid metabolism

Cysteine and methionine are sulfur-containing amino acids. Cysteine is synthesized from serine through different pathways in different organism groups. In bacteria and plants, cysteine is converted from serine (via acetylserine) by transfer of hydrogen sulfide. In animals, methionine-derived homocysteine is used as sulfur source and its condensation product with serine (cystathionine) is converted to cysteine. Cysteine is metabolized to pyruvate in multiple routes. Methionine is an essential amino acid, which animals cannot synthesize. In bacteria and plants, methionine is synthesized from aspartate. S-Adenosylmethionine (SAM), synthesized from methionine and ATP, is a methyl group donor in many important transfer reactions including DNA methylation for regulation of gene expression. SAM may also be used to regenerate methionine in the methionine salvage pathway.

[Methionine salvage pathway (module M00034, complete in this genome)]
1. L-Methionine => S-Adenosyl-L-methionine. Orthophosphate + Diphosphate + S-Adenosyl-L-methionine <=> ATP + L-Methionine + H2O (R00177, EC 2.5.1.6). Catalysed by S-adenosylmethionine synthetase: PADK2_02755.
2. S-Adenosyl-L-methionine => S-Adenosylmethioninamine. S-Adenosyl-L-methionine + H+ <=> S-Adenosylmethioninamine + CO2 (R00178, EC 4.1.1.50). Catalysed by S-adenosylmethionine decarboxylase: PADK2_03195, PADK2_25335.
3. S-Adenosylmethioninamine => 5'-Methylthioadenosine. S-Adenosylmethioninamine + Putrescine <=> 5'-Methylthioadenosine + Spermidine (R01920, EC 2.5.1.16). Catalysed by spermidine synthase: PADK2_17265, PADK2_25340.
4. 5'-Methylthioadenosine => 5-Methylthio-D-ribose. Reaction R01401. No gene is listed for this step.
5. 5-Methylthio-D-ribose => S-Methyl-5-thio-D-ribose 1-phosphate. Reaction R04143. No gene is listed for this step.
- Alternative to steps 4-5: 5'-Methylthioadenosine => S-Methyl-5-thio-D-ribose 1-phosphate. 5'-Methylthioadenosine + Orthophosphate <=> Adenine + S-Methyl-5-thio-D-ribose 1-phosphate (R01402, EC 2.4.2.28). Catalysed by purine-nucleoside/S-methyl-5'-thioadenosine phosphorylase / adenosine deaminase: PADK2_18380, PADK2_24140.
6. S-Methyl-5-thio-D-ribose 1-phosphate <=> S-Methyl-5-thio-D-ribulose 1-phosphate (R04420, EC 5.3.1.23). Catalysed by methylthioribose-1-phosphate isomerase: mtnA (PADK2_08490).
7. S-Methyl-5-thio-D-ribulose 1-phosphate => 2,3-Diketo-5-methylthiopentyl-1-phosphate. S-Methyl-5-thio-D-ribulose 1-phosphate <=> 2,3-Diketo-5-methylthiopentyl-1-phosphate + H2O (R07392, EC 4.2.1.109). Catalysed by methylthioribulose-1-phosphate dehydratase: PADK2_17290.
8. 2,3-Diketo-5-methylthiopentyl-1-phosphate => 2-Hydroxy-3-keto-5-methylthiopentenyl-1-phosphate. Reaction R07393. No gene is listed for this step.
9. 2-Hydroxy-3-keto-5-methylthiopentenyl-1-phosphate => 1,2-Dihydroxy-5-(methylthio)pent-1-en-3-one. Reaction R07394. No gene is listed for this step.
- Alternative to steps 8-9: 2,3-Diketo-5-methylthiopentyl-1-phosphate => 1,2-Dihydroxy-5-(methylthio)pent-1-en-3-one. 2,3-Diketo-5-methylthiopentyl-1-phosphate + H2O <=> 1,2-Dihydroxy-5-(methylthio)pent-1-en-3-one + Orthophosphate (R07395, EC 3.1.3.77). Catalysed by enolase-phosphatase E1: PADK2_17280.
10. 1,2-Dihydroxy-5-(methylthio)pent-1-en-3-one => 4-Methylthio-2-oxobutanoic acid. 1,2-Dihydroxy-5-(methylthio)pent-1-en-3-one + Oxygen <=> 4-Methylthio-2-oxobutanoic acid + Formate (R07364, EC 1.13.11.54). Catalysed by 1,2-dihydroxy-3-keto-5-methylthiopentene dioxygenase: PADK2_17285.
11. 4-Methylthio-2-oxobutanoic acid => L-Methionine. 4-Methylthio-2-oxobutanoic acid + L-Glutamate <=> L-Methionine + 2-Oxoglutarate (R07396, EC 2.6.1.57). Catalysed by aromatic-amino-acid transaminase: PADK2_08635.

[Cysteine biosynthesis, serine => cysteine (module M00021, complete in this genome)]
1. L-Serine <=> O-Acetyl-L-serine. L-Serine + Acetyl-CoA <=> O-Acetyl-L-serine + CoA (R00586, EC 2.3.1.30). Catalysed by serine O-acetyltransferase: PADK2_05245.
2. O-Acetyl-L-serine + Hydrogen sulfide => L-Cysteine. O-Acetyl-L-serine + Hydrogen sulfide <=> L-Cysteine + Acetate (R00897, EC 2.5.1.47). Catalysed by cysteine synthase: PADK2_11105, PADK2_20375.

[Cysteine biosynthesis, homocysteine + serine => cysteine (module M00338, complete in this genome)]
1. L-Serine + L-Homocysteine => L-Cystathionine. L-Serine + L-Homocysteine <=> L-Cystathionine + H2O (R01290, EC 4.2.1.22). Catalysed by cystathionine beta-synthase: PADK2_02010.
2. L-Cystathionine <=> L-Cysteine. L-Cystathionine + H2O <=> L-Cysteine + Ammonia + 2-Oxobutanoate (R01001, EC 4.4.1.1). Catalysed by cystathionine gamma-lyase: PADK2_02015.

[Methionine biosynthesis, aspartate => homoserine => methionine (module M00017, partly present)]
1. L-Aspartate => 4-Phospho-L-aspartate. ATP + L-Aspartate <=> ADP + 4-Phospho-L-aspartate (R00480, EC 2.7.2.4). Catalysed by aspartate kinase: PADK2_21180.
2. 4-Phospho-L-aspartate => L-Aspartate 4-semialdehyde. L-Aspartate 4-semialdehyde + Orthophosphate + NADP+ <=> 4-Phospho-L-aspartate + NADPH + H+ (R02291, EC 1.2.1.11). Catalysed by aspartate-semialdehyde dehydrogenase: PADK2_08750.
3. L-Aspartate 4-semialdehyde <=> L-Homoserine. L-Homoserine + NAD+ <=> L-Aspartate 4-semialdehyde + NADH + H+ (R01773, EC 1.1.1.3). Catalysed by homoserine dehydrogenase: PADK2_05655. Alternatively: L-Homoserine + NADP+ <=> L-Aspartate 4-semialdehyde + NADPH + H+ (R01775, EC 1.1.1.3). Catalysed by homoserine dehydrogenase: PADK2_05655.
4. L-Homoserine <=> O-Succinyl-L-homoserine. Succinyl-CoA + L-Homoserine <=> CoA + O-Succinyl-L-homoserine (R01777, EC 2.3.1.46). Catalysed by homoserine O-acetyltransferase/O-succinyltransferase: metX (PADK2_01960).
5. O-Succinyl-L-homoserine => L-Cystathionine. Reaction R03260. No gene is listed for this step.
6. From the product of step 3: L-Homoserine => O-Phospho-L-homoserine. Reaction R01771. No gene is listed for this step.
7. O-Phospho-L-homoserine => L-Cystathionine. Reaction R13363. No gene is listed for this step.
8. L-Cystathionine => L-Homocysteine. Reaction R01286. No gene is listed for this step.
9. L-Homocysteine => L-Methionine. 5-Methyltetrahydrofolate + L-Homocysteine <=> Tetrahydrofolate + L-Methionine (R00946, EC 2.1.1.13). Catalysed by 5-methyltetrahydrofolate--homocysteine methyltransferase: metH (PADK2_16440). Alternatively: 5-Methyltetrahydropteroyltri-L-glutamate + L-Homocysteine <=> Tetrahydropteroyltri-L-glutamate + L-Methionine (R04405, EC 2.1.1.14). Catalysed by 5-methyltetrahydropteroyltriglutamate--homocysteine methyltransferase: PADK2_16000.

[Further reactions]
- S-Adenosyl-L-homocysteine => L-Homocysteine. S-Adenosyl-L-homocysteine + H2O <=> Adenosine + L-Homocysteine (R00192, EC 3.13.2.1). Catalysed by adenosylhomocysteinase: PADK2_02180.
- Methanethiol => L-Methionine. O-Acetyl-L-homoserine + Methanethiol <=> L-Methionine + Acetate (R00651, EC 2.5.1.49). Catalysed by O-acetylhomoserine (thiol)-lyase: PADK2_26620.
- 5'-Methylthioadenosine => 5'-S-Methyl-5'-thioinosine. 5'-Methylthioadenosine + H2O <=> 5'-S-Methyl-5'-thioinosine + Ammonia (R09660, EC 3.5.4.31). Catalysed by 5-methylthioadenosine/S-adenosylhomocysteine deaminase: PADK2_08485.
- 5'-S-Methyl-5'-thioinosine => S-Methyl-5-thio-D-ribose 1-phosphate. 5'-S-Methyl-5'-thioinosine + Orthophosphate <=> Hypoxanthine + S-Methyl-5-thio-D-ribose 1-phosphate (R09668, EC 2.4.2.44). Catalysed by 5'-methylthioinosine phosphorylase: PADK2_09325.
- S-Adenosyl-L-methionine => N-Acyl-L-homoserine lactone + 5'-Methylthioadenosine. Acyl-[acyl-carrier protein] + S-Adenosyl-L-methionine <=> Acyl-carrier protein + 5'-Methylthioadenosine + N-Acyl-L-homoserine lactone (R08940, EC 2.3.1.184). Catalysed by acyl homoserine lactone synthase: PADK2_18565; acyl homoserine lactone synthase: PADK2_06880.
- 1,2-Dihydroxy-5-(methylthio)pent-1-en-3-one => 3-(Methylthio)propanoate. 1,2-Dihydroxy-5-(methylthio)pent-1-en-3-one + Oxygen <=> 3-(Methylthio)propanoate + Formate + CO (R07363, EC 1.13.11.53). Catalysed by 1,2-dihydroxy-3-keto-5-methylthiopentene dioxygenase: PADK2_17285.
- S-Inosyl-L-homocysteine => S-Adenosyl-L-homocysteine. S-Adenosyl-L-homocysteine + H2O <=> S-Inosyl-L-homocysteine + Ammonia (R00193, EC 3.5.4.28). Catalysed by 5-methylthioadenosine/S-adenosylhomocysteine deaminase: PADK2_08485.
- L-Homoserine => O-Acetyl-L-homoserine. Acetyl-CoA + L-Homoserine <=> CoA + O-Acetyl-L-homoserine (R01776, EC 2.3.1.31). Catalysed by homoserine O-acetyltransferase/O-succinyltransferase: metX.
- O-Acetyl-L-homoserine => L-Homocysteine. O-Acetyl-L-homoserine + Hydrogen sulfide <=> L-Homocysteine + Acetate (R01287, EC 2.5.1.49). Catalysed by O-acetylhomoserine (thiol)-lyase: PADK2_26620.
- O-Acetyl-L-homoserine => L-Homocysteine. O-Acetyl-L-homoserine + Thiosulfate + Thioredoxin + H+ <=> L-Homocysteine + Sulfite + Thioredoxin disulfide + Acetate (R02026). Catalysed by O-acetylhomoserine (thiol)-lyase: PADK2_26620.
- 2-Oxobutanoate <=> (S)-2-Aminobutanoate. (S)-2-Aminobutanoate + 2-Oxoglutarate <=> 2-Oxobutanoate + L-Glutamate (R10991, EC 2.6.1.42). Catalysed by branched-chain amino acid aminotransferase: PADK2_26560.
- (S)-2-Aminobutanoate => gamma-L-Glutamyl-L-2-aminobutyrate. ATP + L-Glutamate + (S)-2-Aminobutanoate <=> ADP + Orthophosphate + gamma-L-Glutamyl-L-2-aminobutyrate (R10993, EC 6.3.2.2). Catalysed by glutamate---cysteine ligase: PADK2_27535.
- O-Succinyl-L-homoserine => L-Homocysteine. O-Succinyl-L-homoserine + Hydrogen sulfide <=> L-Homocysteine + Succinate (R01288, EC 2.5.1.-). Catalysed by O-succinylhomoserine sulfhydrylase: PADK2_08800.
- L-Cysteine <=> Pyruvate. L-Cysteine + H2O <=> Hydrogen sulfide + Pyruvate + Ammonia (R00782, EC 4.4.1.1, 4.4.1.28). Catalysed by cystathionine gamma-lyase: PADK2_02015; L-cysteine desulfidase: PADK2_20375.
- 3-Sulfino-L-alanine => 3-Sulfinylpyruvate. 3-Sulfino-L-alanine + 2-Oxoglutarate <=> 3-Sulfinylpyruvate + L-Glutamate (R02619, EC 2.6.1.1). Catalysed by aspartate aminotransferase: PADK2_21350.
- Mercaptopyruvate => Pyruvate. Mercaptopyruvate + Thioredoxin <=> Hydrogen sulfide + Pyruvate + Thioredoxin disulfide (R03105, EC 2.8.1.2). Catalysed by thiosulfate/3-mercaptopyruvate sulfurtransferase: PADK2_19180, PADK2_26270.
- L-Cysteine <=> Mercaptopyruvate. L-Cysteine + 2-Oxoglutarate <=> Mercaptopyruvate + Glutamate (R00896, EC 2.6.1.1). Catalysed by aspartate aminotransferase: PADK2_21350.
- L-Cysteate <=> 3-Sulfopyruvate. L-Cysteate + 2-Oxoglutarate <=> 3-Sulfopyruvate + L-Glutamate (R02433, EC 2.6.1.1). Catalysed by aspartate aminotransferase: PADK2_21350.
- L-Cystine => Thiocysteine. L-Cystine + H2O <=> Pyruvate + Ammonia + Thiocysteine (R02408, EC 4.4.1.1). Catalysed by cystathionine gamma-lyase: PADK2_02015.
- L-Serine => Dehydroalanine. L-Serine <=> Dehydroalanine + H2O (R00590, EC 4.3.1.17). Catalysed by L-serine dehydratase: PADK2_13000, PADK2_28630.
- O-Phospho-L-serine <=> 3-Phosphonooxypyruvate. O-Phospho-L-serine + 2-Oxoglutarate <=> 3-Phosphonooxypyruvate + L-Glutamate (R04173, EC 2.6.1.52). Catalysed by phosphoserine aminotransferase: PADK2_08500.
- 3-Phosphonooxypyruvate <=> 3-Phospho-D-glycerate. 3-Phospho-D-glycerate + NAD+ <=> 3-Phosphonooxypyruvate + NADH + H+ (R01513, EC 1.1.1.95). Catalysed by D-3-phosphoglycerate dehydrogenase / 2-oxoglutarate reductase: PADK2_01575.
- O-Phospho-L-serine => L-Cysteine. O-Phospho-L-serine + Hydrogen sulfide <=> L-Cysteine + Orthophosphate (R07274, EC 2.5.1.47). Catalysed by cysteine synthase: PADK2_11105, PADK2_20375.
- O-Acetyl-L-serine => S-Sulfo-L-cysteine. O-Acetyl-L-serine + Thiosulfate <=> S-Sulfo-L-cysteine + Acetate (R03132, EC 2.5.1.144). Catalysed by S-sulfo-L-cysteine synthase (O-acetyl-L-serine-dependent): cysM (PADK2_21045).
- L-Methionine S-oxide => L-Methionine. L-Methionine + Thioredoxin disulfide + H2O <=> L-Methionine S-oxide + Thioredoxin (R02025, EC 1.8.4.14). Catalysed by L-methionine (R)-S-oxide reductase: PADK2_10265.

[Compounds on the reference map, across all species]
S-Adenosyl-L-methionine; S-Adenosyl-L-homocysteine; Pyruvate; L-Alanine; L-Aspartate; Glutathione; Sulfate; L-Serine; L-Methionine; Sulfite; L-Cysteine; 2-Oxobutanoate; L-Homocysteine; 5'-Methylthioadenosine; 3-Phospho-D-glycerate; L-Homoserine; Hydrogen sulfide; Methanethiol; L-Aspartate 4-semialdehyde; L-Cystine; L-Cysteate; 3-Sulfino-L-alanine; D-Cysteine; Mercaptopyruvate; O-Acetyl-L-serine; O-Phospho-L-serine; O-Acetyl-L-homoserine; O-Succinyl-L-homoserine; S-Adenosylmethioninamine; 4-Methylthio-2-oxobutanoic acid; 1-Aminocyclopropane-1-carboxylate; L-Homocystine; Thiocysteine; Dehydroalanine; L-Cystathionine; (S)-2-Aminobutanoate; L-Methionine S-oxide; 4-Phospho-L-aspartate; 5-Methylthio-D-ribose; N-Formylmethionine; 3-Phosphonooxypyruvate; S-Inosyl-L-homocysteine; S-Ribosyl-L-homocysteine; S-Methyl-5-thio-D-ribose 1-phosphate; S-Methyl-5-thio-D-ribulose 1-phosphate; Nicotianamine; Aminoacyl-L-methionine; S-Glutathionyl-L-cysteine; 3-Sulfinylpyruvate; 3-Sulfopyruvate; 3-Mercaptolactate; S-Sulfo-L-cysteine; Ethylene; 3-(Methylthio)propanoate; Sulfur dioxide; 1-Deoxy-D-xylulose 5-phosphate; HSO3-; (S)-3-Sulfolactate; (2R)-3-Sulfolactate; 1,2-Dihydroxy-5-(methylthio)pent-1-en-3-one; 2,3-Diketo-5-methylthiopentyl-1-phosphate; 2-Hydroxy-3-keto-5-methylthiopentenyl-1-phosphate; N-Acyl-L-homoserine lactone; 5'-S-Methyl-5'-thioinosine; gamma-L-Glutamyl-L-2-aminobutyrate; Ophthalmate; S-Methyl-1-thio-D-xylulose 5-phosphate

[Modules complete in this genome]
- Cysteine biosynthesis, serine => cysteine (M00021)
- Methionine salvage pathway (M00034)
- Cysteine biosynthesis, homocysteine + serine => cysteine (M00338)

[Related pathways]
- Glycolysis / Gluconeogenesis; Alanine, aspartate and glutamate metabolism; Glycine, serine and threonine metabolism; Valine, leucine and isoleucine biosynthesis; Taurine and hypotaurine metabolism; Glutathione metabolism; Pyruvate metabolism; Propanoate metabolism; Pantothenate and CoA biosynthesis; Terpenoid backbone biosynthesis; Sulfur metabolism
